Tryptophan metabolism in an organism or community that the file does not name
Subsystem of 21025 (SBRG/Pseudomonas_putida_GEMs), a genome-scale metabolic model of an organism or community that the file does not name. It holds 4 reactions and 5 genes.
The model file names no subsystems; reactions are grouped by the subsystem or pathway that their identifiers have in BiGG, VMH, KEGG or MetaCyc, so a group may be only a fragment of its pathway.

1. L Tryptophan decarboxy lyase, EC 4.1.1.28
   H+ + L-Tryptophan -> CO2 + Tryptamine cytosol  (cytosol)
   Genes: PP_2552

2. Tryptamineoxygen oxidoreductase deaminating flavin containing, EC 1.4.3.4
   H2O + O2 + Tryptamine cytosol -> Hydrogen peroxide + Indole 3 acetaldehyde + Ammonium  (cytosol)
   Genes: PP_4983

3. aldehyde dehydrogenase indole 3 acetaldehyde NAD, EC 1.2.1.3
   H2O + Indole 3 acetaldehyde + NAD+ -> 2 H+ + Indole 3 acetate + NADH  (cytosol)
   Genes: PP_0545 or PP_2694

4. RE1711, EC 1.1.1.1
   5-hydroxytryptophol + NAD+ -> 5-Hydroxyindoleacetaldehyde + H+ + NADH  (cytosol)
   Genes: 31800_03816

Genes: PP_0545, PP_2694, PP_2552, PP_4983, 31800_03816